A KEGG organism pathway
Organism: Cellulomonas sp. ES6 (Prokaryotes > Bacteria > Actinomycetota > Cellulomonas)
Projected from a reference pathway through KEGG orthologs, so not all of it need apply to this organism.
Only part of this genome's gene assignments is listed here.

[Reactions]
  2-Dehydro-3-deoxy-D-arabino-heptonate 7-phosphate => 3-Dehydroquinate. 2-Dehydro-3-deoxy-D-arabino-heptonate 7-phosphate <=> 3-Dehydroquinate + Orthophosphate (R03083, EC 4.2.3.4). Catalysed by 3-dehydroquinate synthase: aroB (P9841_01030).
  3-Dehydroquinate <=> 3-Dehydroshikimate. 3-Dehydroquinate <=> 3-Dehydroshikimate + H2O (R03084, EC 4.2.1.10). Catalysed by 3-dehydroquinate dehydratase I: aroD (P9841_06665).
  Shikimate 3-phosphate <=> 5-O-(1-Carboxyvinyl)-3-phosphoshikimate. Phosphoenolpyruvate + Shikimate 3-phosphate <=> Orthophosphate + 5-O-(1-Carboxyvinyl)-3-phosphoshikimate (R03460, EC 2.5.1.19). Catalysed by 3-phosphoshikimate 1-carboxyvinyltransferase: aroA (P9841_17195).
  5-O-(1-Carboxyvinyl)-3-phosphoshikimate => Chorismate. 5-O-(1-Carboxyvinyl)-3-phosphoshikimate <=> Chorismate + Orthophosphate (R01714, EC 4.2.3.5). Catalysed by chorismate synthase: aroC (P9841_01020).
  1-(2-Carboxyphenylamino)-1-deoxy-D-ribulose 5-phosphate <=> Indoleglycerol phosphate. 1-(2-Carboxyphenylamino)-1-deoxy-D-ribulose 5-phosphate <=> Indoleglycerol phosphate + CO2 + H2O (R03508, EC 4.1.1.48). Catalysed by indole-3-glycerol phosphate synthase: trpC (P9841_00650).
  Indoleglycerol phosphate <=> L-Tryptophan. L-Serine + Indoleglycerol phosphate <=> L-Tryptophan + D-Glyceraldehyde 3-phosphate + H2O (R02722, EC 4.2.1.20). Catalysed by tryptophan synthase alpha chain: trpA (P9841_00660).
  Prephenate => Phenylpyruvate. Prephenate <=> Phenylpyruvate + H2O + CO2 (R01373, EC 4.2.1.51). Catalysed by prephenate dehydratase: pheA (P9841_12390).
  L-Arogenate => L-Phenylalanine. L-Arogenate <=> L-Phenylalanine + H2O + CO2 (R00691, EC 4.2.1.51). Catalysed by prephenate dehydratase: pheA.
  Indoleglycerol phosphate <=> Indole. Indoleglycerol phosphate <=> Indole + D-Glyceraldehyde 3-phosphate (R02340, EC 4.2.1.20). Catalysed by tryptophan synthase alpha chain: trpA.
  Indole => L-Tryptophan. L-Serine + Indole <=> L-Tryptophan + H2O (R00674, EC 4.2.1.20). Catalysed by tryptophan synthase alpha chain: trpA.

Name of this pathway: Phenylalanine, tyrosine and tryptophan biosynthesis - Cellulomonas sp. ES6
KEGG pathway cele00400
Class: Metabolism > Amino acid metabolism
